One subsystem of Swainston2016 - Reconstruction of human metabolic network (Recon 2.2) (WalhoutLab/eFPA), a genome-scale metabolic model of an organism or community that the file does not name: 16 reactions and 15 genes.

1. alpha-mannosidase, EC 3.2.1.24
   2 H2O + (alpha-D-mannosyl)2-beta-D-mannosyl-N-acetylglucosamine → 2 D-mannose + beta-1,4-mannose-N-acetylglucosamine  (cytoplasm)
   Genes: HGNC:6827

2. endo-beta-N-acetylglucosaminidase, EC 3.2.1.96
   H2O + de-Fuc form of PA6 (w/o peptide linkage) → aldehydo-N-acetyl-D-glucosamine + de-Fuc, reducing GlcNAc removed form of PA6 (w/o peptide linkage)  (cytoplasm)
   Genes: HGNC:24622

3. sialidase, EC 3.2.1.18
   2 H2O + de-Fuc, reducing GlcNAc removed form of PA6 (w/o peptide linkage) → 2 N-acetylneuraminate + de-Fuc, reducing GlcNAc removed, de-Sia form of PA6 (w/o peptide linkage)  (cytoplasm)
   Genes: HGNC:21328 or HGNC:7759

4. endo-beta-N-acetylglucosaminidase, EC 3.2.1.96
   H2O + n2m2nmasn (w/o peptide linkage) → aldehydo-N-acetyl-D-glucosamine + reducing GlcNAc removed form of n2m2nmasn (w/o peptide)  (cytoplasm)
   Genes: HGNC:24622

5. alpha-fucosidase, extracellular, EC 3.2.1.51
   H2O + PA6 → L-fucose + de-Fuc form of PA6  (extracellular space)
   Genes: HGNC:4008

6. alpha-fucosidase, lysosomal, EC 3.2.1.51
   H2O + PA6 → L-fucose + de-Fuc form of PA6  (lysosome)
   Genes: HGNC:4006

7. glycosylasparaginase, lysosomal, EC 3.5.1.26
   H2O + de-Fuc form of PA6 → protein-linked asparagine residue (N-glycosylation site) + de-Fuc form of PA6 (w/o peptide linkage)  (lysosome)
   Genes: HGNC:318

8. endo-beta-N-acetylglucosaminidase, lysosomal, EC 3.2.1.96
   H2O + de-Fuc form of PA6 (w/o peptide linkage) → aldehydo-N-acetyl-D-glucosamine + de-Fuc, reducing GlcNAc removed form of PA6 (w/o peptide linkage)  (lysosome)

9. sialidase, lysosomal, EC 3.2.1.18
   2 H2O + de-Fuc, reducing GlcNAc removed form of PA6 (w/o peptide linkage) → 2 N-acetylneuraminate + de-Fuc, reducing GlcNAc removed, de-Sia form of PA6 (w/o peptide linkage)  (lysosome)
   Genes: HGNC:4122 and HGNC:4298 and HGNC:7758 and HGNC:9251

10. beta-galactosidase, lysosomal, EC 3.2.1.23
   2 H2O + de-Fuc, reducing GlcNAc removed, de-Sia form of PA6 (w/o peptide linkage) → 2 D-galactose + de-Fuc, reducing GlcNAc removed, de-Sia, de-Gal form of PA6 (w/o peptide linkage)  (lysosome)
   Genes: (HGNC:4122 and HGNC:4298 and HGNC:7758 and HGNC:9251) or (HGNC:4298 and HGNC:9251)

11. beta-N-acetylhexosaminidase, lysosomal, EC 3.2.1.52
   2 H2O + de-Fuc, reducing GlcNAc removed, de-Sia, de-Gal form of PA6 (w/o peptide linkage) → 2 aldehydo-N-acetyl-D-glucosamine + (alpha-D-mannosyl)2-beta-D-mannosyl-N-acetylglucosamine  (lysosome)
   Genes: (HGNC:4878 and HGNC:4879) or HGNC:4878 or HGNC:4879

12. alpha-mannosidase, lysosomal, EC 3.2.1.24
   2 H2O + (alpha-D-mannosyl)2-beta-D-mannosyl-N-acetylglucosamine → 2 D-mannose + beta-1,4-mannose-N-acetylglucosamine  (lysosome)
   Genes: HGNC:6826

13. beta-mannosidase, lysosomal, EC 3.2.1.25
   H2O + beta-1,4-mannose-N-acetylglucosamine → aldehydo-N-acetyl-D-glucosamine + D-mannose  (lysosome)
   Genes: HGNC:6831

14. glycosylasparaginase, lysosomal, EC 3.5.1.26
   H2O + N-Acetyl-beta-D-glucosaminyl-1,2-alpha-D-mannosyl-1,3-(N-acetyl-beta-D-glucosaminyl-1,2-alpha-D-mannosyl-1,6)-(N-acetyl-beta-D-glucosaminyl-1,4)-beta-D-mannosyl-1,4-N-acetyl-beta-D-glucosaminyl-R → protein-linked asparagine residue (N-glycosylation site) + n2m2nmasn (w/o peptide linkage)  (lysosome)
   Genes: HGNC:318

15. endo-beta-N-acetylglucosaminidase, lysosomal, EC 3.2.1.96
   H2O + n2m2nmasn (w/o peptide linkage) → aldehydo-N-acetyl-D-glucosamine + reducing GlcNAc removed form of n2m2nmasn (w/o peptide)  (lysosome)

16. beta-N-acetylhexosaminidase, lysosomal, EC 3.2.1.52
   3 H2O + reducing GlcNAc removed form of n2m2nmasn (w/o peptide) → 3 aldehydo-N-acetyl-D-glucosamine + (alpha-D-mannosyl)2-beta-D-mannosyl-N-acetylglucosamine  (lysosome)
   Genes: (HGNC:4878 and HGNC:4879) or HGNC:4878 or HGNC:4879

Genes: HGNC:6827, HGNC:6826, HGNC:4878, HGNC:4879, HGNC:6831, HGNC:24622, HGNC:4008, HGNC:4006, HGNC:4122, HGNC:4298, HGNC:7758, HGNC:9251, HGNC:318, HGNC:21328, HGNC:7759

Subsystem: N-glycan degradation